A KEGG organism pathway
Organism: Paraburkholderia kirstenboschensis (Prokaryotes > Bacteria > Betaproteobacteria > Paraburkholderia) (part 1 of 3)
Projected from a reference pathway through KEGG orthologs, so not all of it need apply to this organism.

## Reaction sequence 1
Step 1: CO2 + D-Ribulose 1,5-bisphosphate <=> 3-Phospho-D-glycerate. D-Ribulose 1,5-bisphosphate + CO2 + H2O <=> 2 3-Phospho-D-glycerate (R00024, EC 4.1.1.39). Catalysed by ribulose-bisphosphate carboxylase large chain: RW095_18725; ribulose-bisphosphate carboxylase small chain: RW095_18730.
Step 2: 3-Phospho-D-glycerate <=> 3-Phospho-D-glyceroyl phosphate. ATP + 3-Phospho-D-glycerate <=> ADP + 3-Phospho-D-glyceroyl phosphate (R01512, EC 2.7.2.3). Catalysed by phosphoglycerate kinase: RW095_32045.
Step 3: 3-Phospho-D-glyceroyl phosphate <=> D-Glyceraldehyde 3-phosphate. D-Glyceraldehyde 3-phosphate + Orthophosphate + NAD+ <=> 3-Phospho-D-glyceroyl phosphate + NADH + H+ (R01061, EC 1.2.1.12). Catalysed by glyceraldehyde 3-phosphate dehydrogenase (phosphorylating): gap (RW095_32585).
Step 4: D-Glyceraldehyde 3-phosphate <=> Glycerone phosphate (R01015, EC 5.3.1.1). Catalysed by triosephosphate isomerase (TIM): tpiA (RW095_40865).
Step 5: D-Glyceraldehyde 3-phosphate + Glycerone phosphate <=> D-Fructose 1,6-bisphosphate. D-Fructose 1,6-bisphosphate <=> Glycerone phosphate + D-Glyceraldehyde 3-phosphate (R01068, EC 4.1.2.13). Catalysed by fructose-bisphosphate aldolase, class I: RW095_21360; fructose-bisphosphate aldolase, class II: fba (RW095_18755), fba (RW095_32035).
Step 6: D-Fructose 1,6-bisphosphate <=> D-Fructose 6-phosphate. D-Fructose 1,6-bisphosphate + H2O <=> D-Fructose 6-phosphate + Orthophosphate (R00762, EC 3.1.3.11). Catalysed by fructose-1,6-bisphosphatase I / sedoheptulose-1,7-bisphosphatase: RW095_18740; fructose-1,6-bisphosphatase I: RW095_23015.
Step 7: D-Fructose 6-phosphate + D-Glyceraldehyde 3-phosphate <=> D-Erythrose 4-phosphate + D-Xylulose 5-phosphate (R01067, EC 2.2.1.1). Catalysed by transketolase: RW095_12485, RW095_12490, tkt (RW095_18750), tkt (RW095_21255), tkt (RW095_32590).
Step 8: D-Erythrose 4-phosphate + Glycerone phosphate <=> Sedoheptulose 1,7-bisphosphate. Sedoheptulose 1,7-bisphosphate <=> Glycerone phosphate + D-Erythrose 4-phosphate (R01829, EC 4.1.2.13). Catalysed by fructose-bisphosphate aldolase, class I: RW095_21360; fructose-bisphosphate aldolase, class II: fba.
Step 9: From the product of step 7: D-Erythrose 4-phosphate + D-Fructose 6-phosphate <=> Sedoheptulose 7-phosphate + D-Glyceraldehyde 3-phosphate. Sedoheptulose 7-phosphate + D-Glyceraldehyde 3-phosphate <=> D-Erythrose 4-phosphate + D-Fructose 6-phosphate (R08575, EC 2.2.1.2). Catalysed by transaldolase: tal (RW095_40195).
Step 10: From the product of step 8: Sedoheptulose 1,7-bisphosphate <=> Sedoheptulose 7-phosphate. Sedoheptulose 1,7-bisphosphate + H2O <=> Sedoheptulose 7-phosphate + Orthophosphate (R01845, EC 3.1.3.11, 3.1.3.37). Catalysed by fructose-1,6-bisphosphatase I / sedoheptulose-1,7-bisphosphatase: RW095_18740.
Step 11: Sedoheptulose 7-phosphate + D-Glyceraldehyde 3-phosphate <=> D-Ribose 5-phosphate + D-Xylulose 5-phosphate (R01641, EC 2.2.1.1). Catalysed by transketolase: RW095_12485, RW095_12490, tkt.
Step 12: D-Ribose 5-phosphate <=> D-Ribulose 5-phosphate (R01056, EC 5.3.1.6). Catalysed by ribose 5-phosphate isomerase A: rpiA (RW095_26405).
Step 13: From the product of step 11: D-Xylulose 5-phosphate <=> D-Ribulose 5-phosphate. D-Ribulose 5-phosphate <=> D-Xylulose 5-phosphate (R01529, EC 5.1.3.1). Catalysed by ribulose-phosphate 3-epimerase: rpe (RW095_18760), rpe (RW095_33120).
Step 14: D-Ribulose 5-phosphate <=> D-Ribulose 1,5-bisphosphate. ATP + D-Ribulose 5-phosphate <=> ADP + D-Ribulose 1,5-bisphosphate (R01523, EC 2.7.1.19). Catalysed by phosphoribulokinase: RW095_18745.

## Reaction sequence 2
Step 1: beta-D-Glucose 6-phosphate <=> D-Glucono-1,5-lactone 6-phosphate. beta-D-Glucose 6-phosphate + NADP+ <=> D-Glucono-1,5-lactone 6-phosphate + NADPH + H+ (R02736, EC 1.1.1.363, 1.1.1.49). Catalysed by glucose-6-phosphate 1-dehydrogenase: zwf (RW095_09135), zwf (RW095_13785), zwf (RW095_39575). Alternatively: beta-D-Glucose 6-phosphate + NAD+ <=> D-Glucono-1,5-lactone 6-phosphate + NADH + H+ (R10907, EC 1.1.1.363). Catalysed by glucose-6-phosphate 1-dehydrogenase: zwf.
Step 2: D-Glucono-1,5-lactone 6-phosphate <=> 6-Phospho-D-gluconate. D-Glucono-1,5-lactone 6-phosphate + H2O <=> 6-Phospho-D-gluconate (R02035, EC 3.1.1.31). Catalysed by 6-phosphogluconolactonase: pgl (RW095_39570); 6-phosphogluconolactonase: RW095_40265.
Step 3: 6-Phospho-D-gluconate <=> D-Ribulose 5-phosphate. 6-Phospho-D-gluconate + NADP+ <=> D-Ribulose 5-phosphate + CO2 + NADPH + H+ (R01528, EC 1.1.1.44). Catalysed by 6-phosphogluconate dehydrogenase: gndA (RW095_11900), gnd (RW095_21385). Alternatively: 6-Phospho-D-gluconate + NAD+ <=> D-Ribulose 5-phosphate + CO2 + NADH + H+ (R10221, EC 1.1.1.343). Catalysed by 6-phosphogluconate dehydrogenase: gndA, gnd.
Step 4: D-Ribulose 5-phosphate <=> D-Xylulose 5-phosphate. Reaction R01529 (rpe), as in step 13 of reaction sequence 1.
Step 5: From the product of step 3: D-Ribulose 5-phosphate <=> D-Ribose 5-phosphate. Reaction R01056 (rpiA), as in step 12 of reaction sequence 1.
Step 6: D-Ribose 5-phosphate + D-Xylulose 5-phosphate <=> Sedoheptulose 7-phosphate + D-Glyceraldehyde 3-phosphate. Reaction R01641 (RW095_12485, RW095_12490, tkt), as in step 11 of reaction sequence 1.
Step 7: Sedoheptulose 7-phosphate + D-Glyceraldehyde 3-phosphate <=> D-Erythrose 4-phosphate + D-Fructose 6-phosphate. Reaction R08575 (tal), as in step 9 of reaction sequence 1.
Step 8: D-Erythrose 4-phosphate + D-Xylulose 5-phosphate <=> D-Fructose 6-phosphate + D-Glyceraldehyde 3-phosphate. Reaction R01067 (RW095_12485, RW095_12490, tkt), as in step 7 of reaction sequence 1.
Step 9: D-Fructose 6-phosphate <=> alpha-D-Glucose 6-phosphate. alpha-D-Glucose 6-phosphate <=> D-Fructose 6-phosphate (R13199, EC 5.3.1.9). Catalysed by glucose-6-phosphate isomerase: pgi (RW095_27700); glucose-6-phosphate isomerase, archaeal: RW095_08460.
Step 10: alpha-D-Glucose 6-phosphate <=> beta-D-Glucose 6-phosphate (R02739, EC 5.3.1.9). Catalysed by glucose-6-phosphate isomerase: pgi; glucose-6-phosphate isomerase, archaeal: RW095_08460.

## Reaction sequence 3
Step 1: Benzoate <=> (1R,6S)-1,6-Dihydroxycyclohexa-2,4-diene-1-carboxylate. Benzoate + NADH + H+ + Oxygen <=> (1R,6S)-1,6-Dihydroxycyclohexa-2,4-diene-1-carboxylate + NAD+ (R05621, EC 1.14.12.10). Catalysed by benzoate/toluate 1,2-dioxygenase subunit alpha: RW095_28355; benzoate/toluate 1,2-dioxygenase subunit beta: benB (RW095_28360); benzoate/toluate 1,2-dioxygenase reductase component: benC (RW095_28365).
Step 2: (1R,6S)-1,6-Dihydroxycyclohexa-2,4-diene-1-carboxylate <=> Catechol. (1R,6S)-1,6-Dihydroxycyclohexa-2,4-diene-1-carboxylate + NAD+ <=> Catechol + NADH + CO2 + H+ (R00813, EC 1.3.1.25). Catalysed by dihydroxycyclohexadiene carboxylate dehydrogenase: benD (RW095_28370).
Step 3: New starting compound: Toluate <=> cis-1,2-Dihydroxy-4-methylcyclohexa-3,5-diene-1-carboxylate. Toluate + Oxygen + NADH + H+ <=> cis-1,2-Dihydroxy-4-methylcyclohexa-3,5-diene-1-carboxylate + NAD+ (R05290, EC 1.14.12.-). Catalysed by benzoate/toluate 1,2-dioxygenase subunit alpha: RW095_28355; benzoate/toluate 1,2-dioxygenase subunit beta: benB; benzoate/toluate 1,2-dioxygenase reductase component: benC.
Step 4: cis-1,2-Dihydroxy-4-methylcyclohexa-3,5-diene-1-carboxylate <=> 4-Methylcatechol. cis-1,2-Dihydroxy-4-methylcyclohexa-3,5-diene-1-carboxylate + NAD+ <=> 4-Methylcatechol + CO2 + NADH + H+ (R05292, EC 1.3.1.67). Catalysed by dihydroxycyclohexadiene carboxylate dehydrogenase: benD.
Step 5: New starting compound: o-Toluate <=> 1,2-Dihydroxy-6-methylcyclohexa-3,5-dienecarboxylate. o-Toluate + Oxygen + NADH + H+ <=> 1,2-Dihydroxy-6-methylcyclohexa-3,5-dienecarboxylate + NAD+ (R05428, EC 1.14.12.-). Catalysed by benzoate/toluate 1,2-dioxygenase subunit alpha: RW095_28355; benzoate/toluate 1,2-dioxygenase subunit beta: benB; benzoate/toluate 1,2-dioxygenase reductase component: benC.
Step 6: 1,2-Dihydroxy-6-methylcyclohexa-3,5-dienecarboxylate <=> 2,3-Dihydroxytoluene. 1,2-Dihydroxy-6-methylcyclohexa-3,5-dienecarboxylate + NAD+ <=> 2,3-Dihydroxytoluene + NADH + CO2 + H+ (R05314, EC 1.3.1.68). Catalysed by dihydroxycyclohexadiene carboxylate dehydrogenase: benD.
Step 7: New starting compound: m-Methylbenzoate <=> 1,6-Dihydroxy-5-methylcyclohexa-2,4-dienecarboxylate. m-Methylbenzoate + NADH + Oxygen + H+ <=> 1,6-Dihydroxy-5-methylcyclohexa-2,4-dienecarboxylate + NAD+ (R05665, EC 1.14.12.-). Catalysed by benzoate/toluate 1,2-dioxygenase subunit alpha: RW095_28355; benzoate/toluate 1,2-dioxygenase subunit beta: benB; benzoate/toluate 1,2-dioxygenase reductase component: benC.
Step 8: 1,6-Dihydroxy-5-methylcyclohexa-2,4-dienecarboxylate <=> 2,3-Dihydroxytoluene. 1,6-Dihydroxy-5-methylcyclohexa-2,4-dienecarboxylate + NAD+ <=> 2,3-Dihydroxytoluene + CO2 + NADH + H+ (R05309, EC 1.3.1.-). Catalysed by dihydroxycyclohexadiene carboxylate dehydrogenase: benD.

## Reaction sequence 4
Step 1: Oxaloacetate + Propanoyl-CoA <=> 2-Methylcitrate. 2-Methylcitrate + CoA <=> Propanoyl-CoA + Oxaloacetate + H2O (R00931, EC 2.3.3.5). Catalysed by 2-methylcitrate synthase: prpC (RW095_12235), prpC (RW095_15670).
Step 2: 2-Methylcitrate <=> 2-Methyl-trans-aconitate. 2-Methylcitrate <=> 2-Methyl-trans-aconitate + H2O (R11263, EC 4.2.1.117). Catalysed by 2-methylcitrate dehydratase (2-methyl-trans-aconitate forming): acnD (RW095_12230).
Step 3: 2-Methyl-trans-aconitate <=> (Z)-But-2-ene-1,2,3-tricarboxylate (R11264, EC 5.3.3.-). Catalysed by 2-methylaconitate isomerase: prpF (RW095_12225).
- Alternative to steps 2-3: 2-Methylcitrate <=> (Z)-But-2-ene-1,2,3-tricarboxylate. 2-Methylcitrate <=> (Z)-But-2-ene-1,2,3-tricarboxylate + H2O (R04424, EC 4.2.1.79). Catalysed by 2-methylcitrate dehydratase: RW095_15660.
Step 4: (Z)-But-2-ene-1,2,3-tricarboxylate <=> (2S,3R)-3-Hydroxybutane-1,2,3-tricarboxylate. (2S,3R)-3-Hydroxybutane-1,2,3-tricarboxylate <=> (Z)-But-2-ene-1,2,3-tricarboxylate + H2O (R04425, EC 4.2.1.99). Catalysed by aconitate hydratase A / 2-methylisocitrate dehydratase: acnA (RW095_15655).
Step 5: (2S,3R)-3-Hydroxybutane-1,2,3-tricarboxylate <=> Succinate. (2S,3R)-3-Hydroxybutane-1,2,3-tricarboxylate <=> Pyruvate + Succinate (R00409, EC 4.1.3.30). Catalysed by isocitrate/methylisocitrate lyase: aceA (RW095_25780).
Step 6: Succinate <=> Fumarate. Quinone + Succinate <=> Hydroquinone + Fumarate (R02164, EC 1.3.5.1). Catalysed by succinate dehydrogenase flavoprotein subunit: sdhA (RW095_15700), sdhA (RW095_16495); succinate dehydrogenase iron-sulfur subunit: RW095_15705, RW095_16490; succinate dehydrogenase cytochrome b subunit: sdhC (RW095_15690), sdhC (RW095_16505); succinate dehydrogenase membrane anchor subunit: sdhD (RW095_15695), sdhD (RW095_16500).
Step 7: Fumarate <=> (S)-Malate. (S)-Malate <=> Fumarate + H2O (R01082, EC 4.2.1.2). Catalysed by fumarate hydratase, class I: RW095_30835; fumarate hydratase, class II: RW095_06785, fumC (RW095_23600).
Step 8: (S)-Malate <=> Oxaloacetate. (S)-Malate + NAD+ <=> Oxaloacetate + NADH + H+ (R00342, EC 1.1.1.37). Catalysed by malate dehydrogenase: RW095_15680.

## Reaction sequence 5
Step 1: 3,4-Dihydroxyphenylacetate <=> 2-Hydroxy-5-carboxymethylmuconate semialdehyde. 3,4-Dihydroxyphenylacetate + Oxygen <=> 2-Hydroxy-5-carboxymethylmuconate semialdehyde (R03303, EC 1.13.11.15). Catalysed by 3,4-dihydroxyphenylacetate 2,3-dioxygenase: hpaD (RW095_10795).
Step 2: 2-Hydroxy-5-carboxymethylmuconate semialdehyde <=> 5-Carboxymethyl-2-hydroxymuconate. 2-Hydroxy-5-carboxymethylmuconate semialdehyde + NAD+ + H2O <=> 5-Carboxymethyl-2-hydroxymuconate + NADH + H+ (R04418, EC 1.2.1.60). Catalysed by 5-carboxymethyl-2-hydroxymuconic-semialdehyde dehydrogenase: hpaE (RW095_10790).
Step 3: 5-Carboxymethyl-2-hydroxymuconate <=> 5-Carboxy-2-oxohept-3-enedioate (R04379, EC 5.3.3.10). Catalysed by 5-carboxymethyl-2-hydroxymuconate isomerase: RW095_10800.
Step 4: 5-Carboxy-2-oxohept-3-enedioate <=> 2-Hydroxyhepta-2,4-dienedioate. 5-Carboxy-2-oxohept-3-enedioate <=> 2-Hydroxyhepta-2,4-dienedioate + CO2 (R04380, EC 4.1.1.68). Catalysed by 5-oxopent-3-ene-1,2,5-tricarboxylate decarboxylase / 2-hydroxyhepta-2,4-diene-1,7-dioate isomerase: RW095_10780, RW095_10785.
Step 5: 2-Hydroxyhepta-2,4-dienedioate <=> 2-Oxohept-3-enedioate. 2-Oxohept-3-enedioate <=> 2-Hydroxyhepta-2,4-dienedioate (R04134, EC 5.3.3.-). Catalysed by 5-oxopent-3-ene-1,2,5-tricarboxylate decarboxylase / 2-hydroxyhepta-2,4-diene-1,7-dioate isomerase: RW095_10780, RW095_10785.

## Reaction sequence 6
Step 1: beta-D-Glucose 6-phosphate <=> D-Glucono-1,5-lactone 6-phosphate. Reaction R02736 (zwf), as in step 1 of reaction sequence 2.
Step 2: D-Glucono-1,5-lactone 6-phosphate <=> 6-Phospho-D-gluconate. Reaction R02035 (pgl, RW095_40265), as in step 2 of reaction sequence 2.
Step 3: 6-Phospho-D-gluconate <=> 2-Dehydro-3-deoxy-6-phospho-D-gluconate. 6-Phospho-D-gluconate <=> 2-Dehydro-3-deoxy-6-phospho-D-gluconate + H2O (R02036, EC 4.2.1.12). Catalysed by phosphogluconate dehydratase: edd (RW095_32495).
Step 4: 2-Dehydro-3-deoxy-6-phospho-D-gluconate <=> D-Glyceraldehyde 3-phosphate + Pyruvate (R05605, EC 4.1.2.14). Catalysed by 2-dehydro-3-deoxyphosphogluconate aldolase / (4S)-4-hydroxy-2-oxoglutarate aldolase: eda (RW095_32490).

## Reaction sequence 7
Step 1: Catechol <=> cis,cis-Muconate. Catechol + Oxygen <=> cis,cis-Muconate (R00817, EC 1.13.11.1). Catalysed by catechol 1,2-dioxygenase: catA (RW095_28350).
Step 2: cis,cis-Muconate <=> (S)-5-Oxo-2,5-dihydrofuran-2-acetate (R06989, EC 5.5.1.1). Catalysed by muconate cycloisomerase: RW095_28340.
Step 3: (S)-5-Oxo-2,5-dihydrofuran-2-acetate <=> 2-Oxo-2,3-dihydrofuran-5-acetate (R06990, EC 5.3.3.4). Catalysed by muconolactone D-isomerase: catC (RW095_02640), catC (RW095_28335).
Step 4: 2-Oxo-2,3-dihydrofuran-5-acetate <=> 3-Oxoadipate. 2-Oxo-2,3-dihydrofuran-5-acetate + H2O <=> 3-Oxoadipate (R02991, EC 3.1.1.24). Catalysed by 3-oxoadipate enol-lactonase: pcaD (RW095_17575), RW095_36245.

## Reaction sequence 8
Step 1: Acetyl-CoA <=> Acetyl phosphate. Acetyl-CoA + Orthophosphate <=> CoA + Acetyl phosphate (R00230, EC 2.3.1.8). Catalysed by phosphate acetyltransferase: RW095_05545, RW095_18235.
Step 2: Acetyl phosphate <=> Acetate. ATP + Acetate <=> ADP + Acetyl phosphate (R00315, EC 2.7.2.1). Catalysed by acetate kinase: RW095_05540, RW095_18240, RW095_21410.

## Reaction sequence 9 (genes listed for only part of it)
Step 1: Acetyl-CoA <=> Pyruvate. Reaction R01196 or R10866. No gene is listed for this step.
Step 2: Pyruvate <=> Phosphoenolpyruvate. ATP + Pyruvate + H2O <=> AMP + Phosphoenolpyruvate + Orthophosphate (R00199, EC 2.7.9.2). Catalysed by pyruvate, water dikinase: ppsA (RW095_26010).
Step 3: Phosphoenolpyruvate <=> Oxaloacetate. Orthophosphate + Oxaloacetate <=> H2O + Phosphoenolpyruvate + CO2 (R00345, EC 4.1.1.31). Catalysed by phosphoenolpyruvate carboxylase: ppc (RW095_39760).
Step 4: Oxaloacetate <=> (S)-Malate. Reaction R00342 (RW095_15680), as in step 8 of reaction sequence 4.
Step 5: (S)-Malate <=> Fumarate. Reaction R01082 (RW095_30835, RW095_06785, fumC), as in step 7 of reaction sequence 4.
Step 6: Fumarate <=> Succinate. Reaction R02164 (sdhA, RW095_15705, RW095_16490, sdhC, sdhD), as in step 6 of reaction sequence 4.
Step 7: Succinate <=> Succinyl-CoA. ATP + Succinate + CoA <=> ADP + Orthophosphate + Succinyl-CoA (R00405, EC 6.2.1.5). Catalysed by succinyl-CoA synthetase alpha subunit: sucD (RW095_32115); succinyl-CoA synthetase beta subunit: sucC (RW095_32120).
Step 8: Succinyl-CoA <=> 2-Oxoglutarate. Reaction R01197. No gene is listed for this step.
Step 9: 2-Oxoglutarate <=> Isocitrate. Isocitrate + NADP+ <=> 2-Oxoglutarate + CO2 + NADPH + H+ (R00267, EC 1.1.1.42). Catalysed by isocitrate dehydrogenase: RW095_13100, icd (RW095_31395).
Step 10: Isocitrate <=> cis-Aconitate. Isocitrate <=> cis-Aconitate + H2O (R01900, EC 4.2.1.3). Catalysed by aconitate hydratase: acnA.
Step 11: cis-Aconitate <=> Citrate. Citrate <=> cis-Aconitate + H2O (R01325, EC 4.2.1.3). Catalysed by aconitate hydratase: acnA.
Step 12: Citrate <=> (3S)-Citryl-CoA. Reaction R01322. No gene is listed for this step.
Step 13: (3S)-Citryl-CoA <=> Oxaloacetate + Acetyl-CoA. Reaction R00354. No gene is listed for this step.

## Reaction sequence 10 (genes listed for only part of it)
Step 1: Glycine <=> L-Serine. 5,10-Methylenetetrahydrofolate + Glycine + H2O <=> Tetrahydrofolate + L-Serine (R00945, EC 2.1.2.1). Catalysed by glycine hydroxymethyltransferase: glyA (RW095_14765), glyA (RW095_14800), RW095_22325, glyA (RW095_37760).
Step 2: L-Serine <=> Hydroxypyruvate. L-Serine + Glyoxylate <=> Hydroxypyruvate + Glycine (R00588, EC 2.6.1.45). Catalysed by alanine-glyoxylate transaminase / serine-glyoxylate transaminase / serine-pyruvate transaminase: RW095_15330.
Step 3: Hydroxypyruvate <=> D-Glycerate. D-Glycerate + NAD+ <=> Hydroxypyruvate + NADH + H+ (R01388, EC 1.1.1.26, 1.1.1.29, 1.1.1.81). Catalysed by glyoxylate reductase: RW095_06070; glycerate dehydrogenase: RW095_22010, RW095_24585; glyoxylate/hydroxypyruvate/2-ketogluconate reductase: RW095_06440, RW095_23695, RW095_29050; glyoxylate/hydroxypyruvate reductase: RW095_12305, RW095_36100.
Step 4: D-Glycerate <=> 2-Phospho-D-glycerate. D-Glycerate + ATP <=> 2-Phospho-D-glycerate + ADP (R08572, EC 2.7.1.165). Catalysed by glycerate 2-kinase: RW095_27640.
Step 5: 2-Phospho-D-glycerate <=> Phosphoenolpyruvate. 2-Phospho-D-glycerate <=> Phosphoenolpyruvate + H2O (R00658, EC 4.2.1.11). Catalysed by enolase 1/2/3: eno (RW095_25360).
Step 6: Phosphoenolpyruvate <=> Oxaloacetate. Reaction R00345 (ppc), as in step 3 of reaction sequence 9.
Step 7: Oxaloacetate <=> (S)-Malate. Reaction R00342 (RW095_15680), as in step 8 of reaction sequence 4.
Step 8: (S)-Malate <=> L-Malyl-CoA. Reaction R01256. No gene is listed for this step.
Step 9: L-Malyl-CoA <=> Glyoxylate. L-Malyl-CoA <=> Acetyl-CoA + Glyoxylate (R00473, EC 4.1.3.24). Catalysed by malyl-CoA/(S)-citramalyl-CoA lyase: RW095_22000.
Step 10: Glyoxylate <=> Glycine. Reaction R00588 (RW095_15330), as in step 2 of reaction sequence 10.

## Reaction sequence 11 (genes listed for only part of it)
Step 1: Phenylacetic acid <=> Phenylacetyl-CoA. ATP + Phenylacetic acid + CoA <=> AMP + Diphosphate + Phenylacetyl-CoA (R02539, EC 6.2.1.30). Catalysed by phenylacetate-CoA ligase: paaK (RW095_33100).
Step 2: Phenylacetyl-CoA <=> 2-(1,2-Epoxy-1,2-dihydrophenyl)acetyl-CoA. Phenylacetyl-CoA + Oxygen + NADPH + H+ <=> 2-(1,2-Epoxy-1,2-dihydrophenyl)acetyl-CoA + H2O + NADP+ (R09838, EC 1.14.13.149). Catalysed by ring-1,2-phenylacetyl-CoA epoxidase subunit PaaA: paaA (RW095_33980); ring-1,2-phenylacetyl-CoA epoxidase subunit PaaB: paaB (RW095_33985); ring-1,2-phenylacetyl-CoA epoxidase subunit PaaC: paaC (RW095_33990); ring-1,2-phenylacetyl-CoA epoxidase subunit PaaD: paaD (RW095_33995); ring-1,2-phenylacetyl-CoA epoxidase subunit PaaE: paaE (RW095_34000).
Step 3: 2-(1,2-Epoxy-1,2-dihydrophenyl)acetyl-CoA <=> 2-Oxepin-2(3H)-ylideneacetyl-CoA (R09837, EC 5.3.3.18). Catalysed by 2-(1,2-epoxy-1,2-dihydrophenyl)acetyl-CoA isomerase: RW095_00920, RW095_22445, paaG (RW095_33090).
Step 4: 2-Oxepin-2(3H)-ylideneacetyl-CoA <=> 3-Oxo-5,6-dehydrosuberyl-CoA semialdehyde. Reaction R09836. No gene is listed for this step.
Step 5: 3-Oxo-5,6-dehydrosuberyl-CoA semialdehyde <=> 3-Oxo-5,6-dehydrosuberyl-CoA. Reaction R09820. No gene is listed for this step.
Step 6: 3-Oxo-5,6-dehydrosuberyl-CoA <=> 5-Carboxy-2-pentenoyl-CoA. 3-Oxo-5,6-dehydrosuberyl-CoA + CoA <=> 5-Carboxy-2-pentenoyl-CoA + Acetyl-CoA (R09839, EC 2.3.1.223). Catalysed by 2-(1,2-epoxy-1,2-dihydrophenyl)acetyl-CoA isomerase: RW095_00920, RW095_22445, paaG.
Step 7: 5-Carboxy-2-pentenoyl-CoA <=> (3S)-3-Hydroxyadipyl-CoA. 5-Carboxy-2-pentenoyl-CoA + H2O <=> (3S)-3-Hydroxyadipyl-CoA (R06942, EC 4.2.1.17). Catalysed by enoyl-CoA hydratase: RW095_33075.
Step 8: (3S)-3-Hydroxyadipyl-CoA <=> 3-Oxoadipyl-CoA. (3S)-3-Hydroxyadipyl-CoA + NAD+ <=> 3-Oxoadipyl-CoA + NADH + H+ (R06941, EC 1.1.1.157). Catalysed by 3-hydroxybutyryl-CoA dehydrogenase: RW095_00770, RW095_00860, RW095_15570, RW095_41020.
Step 9: 3-Oxoadipyl-CoA <=> Succinyl-CoA. Succinyl-CoA + Acetyl-CoA <=> CoA + 3-Oxoadipyl-CoA (R00829, EC 2.3.1.16, 2.3.1.174). Catalysed by acetyl-CoA acyltransferase: RW095_37255; 3-oxoadipyl-CoA thiolase: pcaF (RW095_00985), pcaF (RW095_17945), pcaF (RW095_33085).

## Reaction sequence 12 (genes listed for only part of it)
Step 1: D-Galacturonate <=> D-Tagaturonate. Reaction R01983. No gene is listed for this step.
Step 2: D-Tagaturonate <=> D-Altronate. D-Altronate + NAD+ <=> D-Tagaturonate + NADH + H+ (R02555, EC 1.1.1.58). Catalysed by tagaturonate reductase: RW095_26325.
Step 3: D-Altronate <=> 2-Dehydro-3-deoxy-D-gluconate. D-Altronate <=> 2-Dehydro-3-deoxy-D-gluconate + H2O (R01540, EC 4.2.1.7). Catalysed by altronate dehydratase large subunit: RW095_15500.
Step 4: 2-Dehydro-3-deoxy-D-gluconate <=> 2-Dehydro-3-deoxy-6-phospho-D-gluconate. ATP + 2-Dehydro-3-deoxy-D-gluconate <=> ADP + 2-Dehydro-3-deoxy-6-phospho-D-gluconate (R01541, EC 2.7.1.45). Catalysed by 2-dehydro-3-deoxygluconokinase: RW095_27440, RW095_29060.
Step 5: 2-Dehydro-3-deoxy-6-phospho-D-gluconate <=> Pyruvate + D-Glyceraldehyde 3-phosphate. Reaction R05605 (eda), as in step 4 of reaction sequence 6.

## Reaction sequence 13 (genes listed for only part of it)
Step 1: Sulfate <=> Adenylyl sulfate. ATP + Sulfate <=> Diphosphate + Adenylyl sulfate (R00529, EC 2.7.7.4). Catalysed by sulfate adenylyltransferase subunit 1: RW095_39330; sulfate adenylyltransferase subunit 2: cysD (RW095_39325).
Step 2: Adenylyl sulfate <=> 3'-Phosphoadenylyl sulfate. Reaction R00509. No gene is listed for this step.
Step 3: 3'-Phosphoadenylyl sulfate <=> Sulfite. Thioredoxin + 3'-Phosphoadenylyl sulfate <=> Thioredoxin disulfide + Sulfite + Adenosine 3',5'-bisphosphate (R02021, EC 1.8.4.8). Catalysed by phosphoadenosine phosphosulfate reductase: RW095_39320.
Step 4: Sulfite <=> Hydrogen sulfide. Hydrogen sulfide + 3 NADP+ + 3 H2O <=> Sulfite + 3 NADPH + 3 H+ (R00858, EC 1.8.1.2). Catalysed by sulfite reductase (NADPH) flavoprotein alpha-component: RW095_28020; sulfite reductase (NADPH) hemoprotein beta-component: RW095_07140, RW095_39310.

## Reaction sequence 14 (genes listed for only part of it)
Step 1: S,S-Dimethyl-beta-propiothetin <=> 3-(Methylthio)propanoate. Reaction R10333. No gene is listed for this step.
Step 2: 3-(Methylthio)propanoate <=> 3-(Methylthio)propanoyl-CoA. ATP + 3-(Methylthio)propanoate + CoA <=> AMP + Diphosphate + 3-(Methylthio)propanoyl-CoA (R10820, EC 6.2.1.44). Catalysed by 3-(methylthio)propionyl---CoA ligase: RW095_27745, RW095_30735.
Step 3: 3-(Methylthio)propanoyl-CoA <=> 3-(Methylthio)acryloyl-CoA. 3-(Methylthio)propanoyl-CoA + Acceptor <=> 3-(Methylthio)acryloyl-CoA + Reduced acceptor (R11130, EC 1.3.99.41). Catalysed by 3-(methylsulfanyl)propanoyl-CoA dehydrogenase: RW095_23460, RW095_37245.
Step 4: 3-(Methylthio)acryloyl-CoA <=> Methanethiol + Acetaldehyde. Reaction R10936. No gene is listed for this step.

## Further reactions
- Acetyl-CoA <=> Malonyl-CoA. ATP + Acetyl-CoA + HCO3- <=> ADP + Orthophosphate + Malonyl-CoA (R00742, EC 6.4.1.2). Catalysed by acetyl-CoA carboxylase, biotin carboxylase subunit: RW095_08340, RW095_19760, accC (RW095_32745); acetyl-CoA carboxylase carboxyl transferase subunit alpha: RW095_25625; acetyl-CoA carboxylase carboxyl transferase subunit beta: accD (RW095_16165); acetyl-CoA carboxylase biotin carboxyl carrier protein: RW095_08345, RW095_14260, RW095_19755, accB (RW095_32740).
- 3-Hydroxypropionyl-CoA <=> Propenoyl-CoA. 3-Hydroxypropionyl-CoA <=> Propenoyl-CoA + H2O (R03045, EC 4.2.1.17). Catalysed by enoyl-CoA hydratase: RW095_33075.
- (R)-Methylmalonyl-CoA <=> Succinyl-CoA (R00833, EC 5.4.99.2). Catalysed by methylmalonyl-CoA mutase: scpA (RW095_03555).
- Propanoyl-CoA <=> L-erythro-3-Methylmalyl-CoA. Propanoyl-CoA + Glyoxylate <=> L-erythro-3-Methylmalyl-CoA (R00934, EC 4.1.3.24). Catalysed by malyl-CoA/(S)-citramalyl-CoA lyase: RW095_22000.
- (3S)-Citramalyl-CoA <=> Acetyl-CoA + Pyruvate (R00237, EC 4.1.3.25). Catalysed by malyl-CoA/(S)-citramalyl-CoA lyase: RW095_22000.
- Crotonoyl-CoA <=> (S)-3-Hydroxybutanoyl-CoA. (S)-3-Hydroxybutanoyl-CoA <=> Crotonoyl-CoA + H2O (R03026, EC 4.2.1.17). Catalysed by enoyl-CoA hydratase: RW095_33075; enoyl-CoA hydratase: RW095_19925.
- (S)-3-Hydroxybutanoyl-CoA <=> Acetoacetyl-CoA. (S)-3-Hydroxybutanoyl-CoA + NAD+ <=> Acetoacetyl-CoA + NADH + H+ (R01975, EC 1.1.1.35). Catalysed by 3-hydroxyacyl-CoA dehydrogenase: RW095_24685, RW095_27750, RW095_37250.
- Acetoacetyl-CoA <=> Acetyl-CoA. 2 Acetyl-CoA <=> CoA + Acetoacetyl-CoA (R00238, EC 2.3.1.16, 2.3.1.9). Catalysed by acetyl-CoA C-acetyltransferase: RW095_08585, RW095_27420, bktB (RW095_27445), RW095_27755, RW095_29505, RW095_36165; acetyl-CoA acyltransferase: RW095_37255.
- 2-Hydroxymuconate <=> gamma-Oxalocrotonate (R03966, EC 5.3.2.6). Catalysed by 4-oxalocrotonate tautomerase: RW095_01960, RW095_09280, RW095_11690.
- 2-Hydroxy-2,4-pentadienoate <=> 4-Hydroxy-2-oxopentanoate. 2-Hydroxy-2,4-pentadienoate + H2O <=> 4-Hydroxy-2-oxopentanoate (R02601, EC 4.2.1.80). Catalysed by 2-keto-4-pentenoate hydratase: RW095_15340, RW095_28960.
- 4-Hydroxy-2-oxopentanoate <=> Pyruvate + Acetaldehyde. Acetaldehyde + Pyruvate <=> 4-Hydroxy-2-oxopentanoate (R00750, EC 4.1.3.39). Catalysed by 4-hydroxy 2-oxovalerate aldolase: dmpG (RW095_04160).
- Acetaldehyde <=> Acetyl-CoA. Acetaldehyde + CoA + NAD+ <=> Acetyl-CoA + NADH + H+ (R00228, EC 1.2.1.10). Catalysed by acetaldehyde dehydrogenase: RW095_04155.
- 2-Hydroxy-5-methyl-cis,cis-muconate <=> 2-Oxo-5-methyl-cis-muconate (R05389, EC 5.3.2.6). Catalysed by 4-oxalocrotonate tautomerase: RW095_01960, RW095_09280, RW095_11690.
- Acetoacetyl-CoA <=> (R)-3-Hydroxybutanoyl-CoA. (R)-3-Hydroxybutanoyl-CoA + NADP+ <=> Acetoacetyl-CoA + NADPH + H+ (R01977, EC 1.1.1.36). Catalysed by acetoacetyl-CoA reductase: phbB (RW095_08590), RW095_14555, RW095_27425.
- (R)-3-Hydroxybutanoyl-CoA <=> Crotonoyl-CoA. (R)-3-Hydroxybutanoyl-CoA <=> Crotonoyl-CoA + H2O (R03027, EC 4.2.1.55). Catalysed by 3-hydroxybutyryl-CoA dehydratase: RW095_05140, RW095_05155, RW095_22760.
- Oxaloacetate + Acetyl-CoA <=> Citrate. Citrate + CoA <=> Acetyl-CoA + H2O + Oxaloacetate (R00351, EC 2.3.3.1, 2.3.3.5). Catalysed by citrate synthase: RW095_02060, gltA (RW095_15715), RW095_31470; 2-methylcitrate synthase: prpC.
- Isocitrate <=> Oxalosuccinate. Isocitrate + NADP+ <=> Oxalosuccinate + NADPH + H+ (R01899, EC 1.1.1.42). Catalysed by isocitrate dehydrogenase: RW095_13100, icd.
- Oxalosuccinate <=> 2-Oxoglutarate. Oxalosuccinate <=> 2-Oxoglutarate + CO2 (R00268, EC 1.1.1.42). Catalysed by isocitrate dehydrogenase: RW095_13100, icd.
- 2-Oxoglutarate <=> L-Glutamate. L-Glutamate + NADP+ + H2O <=> 2-Oxoglutarate + Ammonia + NADPH + H+ (R00248, EC 1.4.1.13, 1.4.1.3). Catalysed by glutamate dehydrogenase (NAD(P)+): RW095_32460; glutamate synthase (NADPH) large chain: RW095_33590; glutamate synthase (NADPH) small chain: RW095_33585.
- 5-Oxopentanoate <=> Glutarate. 5-Oxopentanoate + NAD+ + H2O <=> Glutarate + NADH + H+ (R02401, EC 1.2.1.20). Catalysed by succinate-semialdehyde dehydrogenase / glutarate-semialdehyde dehydrogenase: RW095_00890, gabD (RW095_11205), RW095_12370, RW095_15460, RW095_15855, RW095_19690, RW095_24605, RW095_28765.
- (S)-2-Hydroxyglutarate <=> 2-Oxoglutarate. (S)-2-Hydroxyglutarate + Quinone <=> 2-Oxoglutarate + Hydroquinone (R12217, EC 1.1.5.13). Catalysed by (S)-2-hydroxyglutarate dehydrogenase: lhgO (RW095_16035).
- Glutarate <=> Glutaryl-CoA. Glutarate + Succinyl-CoA <=> Glutaryl-CoA + Succinate (R13035, EC 2.8.3.-). Catalysed by glutaryl-CoA transferase: RW095_24215.
- Glutaryl-CoA <=> Crotonoyl-CoA. Glutaryl-CoA + Electron-transferring flavoprotein <=> Crotonoyl-CoA + Reduced electron-transferring flavoprotein + CO2 (R02488, EC 1.3.8.6). Catalysed by glutaryl-CoA dehydrogenase: RW095_37820.
- L-Lysine <=> D-Lysine (R00460, EC 5.1.1.10). Catalysed by amino-acid racemase: RW095_25165.
- D-Lysine <=> 6-Amino-2-oxohexanoate (R13034). Catalysed by D-lysine oxidase: RW095_11300.
- Delta1-Piperideine-2-carboxylate <=> L-Pipecolate. L-Pipecolate + NADP+ <=> Delta1-Piperideine-2-carboxylate + NADPH + H+ (R02203, EC 1.5.1.1). Catalysed by 1-piperideine-2-carboxylate/1-pyrroline-2-carboxylate reductase [NAD(P)H]: RW095_09140.
- L-2-Aminoadipate 6-semialdehyde <=> L-2-Aminoadipate (R13037). Catalysed by L-aminoadipate-semialdehyde dehydrogenase: RW095_16610.
- (R)-2-Hydroxyglutarate <=> 2-Oxoglutarate (R13036, EC 1.1.-.-). Catalysed by (R)-2-hydroxyglutarate dehydrogenase: RW095_08400.
- trans-3-Hydroxycinnamate <=> trans-2,3-Dihydroxycinnamate. trans-3-Hydroxycinnamate + Oxygen + NADH + H+ <=> trans-2,3-Dihydroxycinnamate + H2O + NAD+ (R06787, EC 1.14.13.127). Catalysed by 3-(3-hydroxy-phenyl)propionate hydroxylase: RW095_13360, RW095_21035.
- CO2 <=> Formylmethanofuran. Formylmethanofuran + 2 Oxidized ferredoxin + H2O <=> Methanofuran + 2 Reduced ferredoxin + CO2 + 2 H+ (R03015, EC 1.2.7.12). Catalysed by formylmethanofuran dehydrogenase subunit A: RW095_18680; formylmethanofuran dehydrogenase subunit B: RW095_18685; formylmethanofuran dehydrogenase subunit C: RW095_18670.
- Formylmethanofuran <=> 5-Formyl-5,6,7,8-tetrahydromethanopterin. Formylmethanofuran + 5,6,7,8-Tetrahydromethanopterin <=> Methanofuran + 5-Formyl-5,6,7,8-tetrahydromethanopterin (R03390, EC 2.3.1.101). Catalysed by formylmethanofuran--tetrahydromethanopterin N-formyltransferase: fhcD (RW095_18675).
- 5-Formyl-5,6,7,8-tetrahydromethanopterin <=> 5,10-Methenyltetrahydromethanopterin. 5,10-Methenyltetrahydromethanopterin + H2O <=> 5-Formyl-5,6,7,8-tetrahydromethanopterin + H+ (R03464, EC 3.5.4.27). Catalysed by methenyltetrahydromethanopterin cyclohydrolase: mch (RW095_18805).
- Acetate <=> Acetyl-CoA. ATP + Acetate + CoA <=> AMP + Diphosphate + Acetyl-CoA (R00235, EC 6.2.1.1). Catalysed by acetyl-CoA synthetase: RW095_19350, acs (RW095_30820).
- 10-Formyltetrahydrofolate <=> 5,10-Methenyltetrahydrofolate. 5,10-Methenyltetrahydrofolate + H2O <=> 10-Formyltetrahydrofolate + H+ (R01655, EC 3.5.4.9). Catalysed by methylenetetrahydrofolate dehydrogenase (NADP+) / methenyltetrahydrofolate cyclohydrolase: folD (RW095_25185).
- 5,10-Methenyltetrahydrofolate <=> 5,10-Methylenetetrahydrofolate. 5,10-Methylenetetrahydrofolate + NADP+ <=> 5,10-Methenyltetrahydrofolate + NADPH (R01220, EC 1.5.1.5). Catalysed by methylenetetrahydrofolate dehydrogenase (NADP+) / methenyltetrahydrofolate cyclohydrolase: folD.
- 5,10-Methylenetetrahydrofolate <=> 5-Methyltetrahydrofolate. 5-Methyltetrahydrofolate + NAD+ <=> 5,10-Methylenetetrahydrofolate + NADH + H+ (R07168, EC 1.5.1.54). Catalysed by methylenetetrahydrofolate reductase (NADH): metF (RW095_34265).
- Fumarate <=> Succinate. Fumarate + Coenzyme M + Coenzyme B <=> Succinate + Coenzyme M 7-mercaptoheptanoylthreonine-phosphate heterodisulfide (R10660, EC 1.3.4.1). Catalysed by fumarate reductase (CoM/CoB) subunit A: RW095_05110, RW095_24620.
- Naphthalene <=> cis-1,2-Dihydronaphthalene-1,2-diol. Naphthalene + Oxygen + NADH + H+ <=> cis-1,2-Dihydronaphthalene-1,2-diol + NAD+ (R02968, EC 1.14.12.12). Catalysed by naphthalene 1,2-dioxygenase ferredoxin component: RW095_30740.
- Nicotinate <=> 6-Hydroxynicotinate. Nicotinate + H2O + 2 Ferricytochrome <=> 6-Hydroxynicotinate + 2 Ferrocytochrome + 2 H+ (R09473, EC 1.17.2.1). Catalysed by nicotinate dehydrogenase subunit A: RW095_10260, RW095_17630; nicotinate dehydrogenase subunit B: RW095_10265, RW095_17635.
- Maleic acid <=> Fumarate (R01087, EC 5.2.1.1). Catalysed by maleate isomerase: RW095_04930, RW095_07175, RW095_07335.
- (2R)-3-Sulfolactate <=> 3-Sulfopyruvate. (2R)-3-Sulfolactate + NAD+ <=> 3-Sulfopyruvate + NADH + H+ (R07136, EC 1.1.1.37). Catalysed by malate dehydrogenase: RW095_15680.
- D-Galactonate <=> 2-Dehydro-3-deoxy-D-galactonate. D-Galactonate <=> 2-Dehydro-3-deoxy-D-galactonate + H2O (R03033, EC 4.2.1.6). Catalysed by galactonate dehydratase: RW095_28055, dgoD (RW095_32170).
- L-Aspartate <=> 4-Phospho-L-aspartate. ATP + L-Aspartate <=> ADP + 4-Phospho-L-aspartate (R00480, EC 2.7.2.4). Catalysed by aspartate kinase: RW095_25635.

This pathway is Microbial metabolism in diverse environments - Paraburkholderia kirstenboschensis.
KEGG pathway pkf01120
Class: Pathway map
